bin_027 (David-Lee86/min-com-choc): [2Fe-2S] iron-sulfur cluster biosynthesis
Organism: an organism or community that the file does not name
10 reactions and 1 gene.

1. RXN-14381
   an S-sulfanyl-[L-cysteine desulfurase] + a [disordered-form [Fe-S] cluster scaffold protein] => an S-sulfanyl-[cysteine desulfurase]-[disordered-form scaffold protein] complex  (cytosol)

2. RXN-14384
   an S-sulfanyl-[cysteine desulfurase]-[disordered-form scaffold protein] complex => a [cysteine desulfurase]-S-sulfanyl-[disordered-form scaffold protein] complex  (cytosol)

3. RXN-14385
   L-cysteine + a [cysteine desulfurase]-S-sulfanyl-[disordered-form scaffold protein] complex => L-alanine + an S-sulfanyl-[cysteine desulfurase]-S-sulfanyl-[disordered-form scaffold protein] complex  (cytosol)
   Genes: bin_027_contig43_52367_53581_-

4. RXN-14386
   an S-sulfanyl-[cysteine desulfurase]-S-sulfanyl-[disordered-form scaffold protein] complex => a [cysteine desulfurase]-(S-sulfanyl)2-[disordered-form scaffold protein] complex  (cytosol)

5. RXN-14387
   a [cysteine desulfurase]-(S-sulfanyl)2-[disordered-form scaffold protein] complex + 2 Fe3+ => a [cysteine desulfurase]-[scaffold protein-(2Fe-2S)] complex  (cytosol)

6. RXN-14388
   a [cysteine desulfurase]-[scaffold protein-(2Fe-2S)] complex + an [Fe-S cluster biosynthesis co-chaperone] => a [co-chaperone]-[scaffold protein-(2Fe-2S)] complex + an [L-cysteine desulfurase]  (cytosol)

7. RXN-14389
   a [co-chaperone]-[scaffold protein-(2Fe-2S)] complex + an [Fe-S cluster biosynthesis chaperone]-ATP => a [chaperone-ATP]-[co-chaperone]-[scaffold protein-(2Fe-2S)] complex  (cytosol)

8. RXN-14390
   a [chaperone-ATP]-[co-chaperone]-[scaffold protein-(2Fe-2S)] complex + an apo-iron-sulfur protein => a [chaperone-ADP]-[disordered-form scaffold protein] complex + an [Fe-S cluster biosynthesis co-chaperone] + an [2Fe-2S] cluster protein + phosphate  (cytosol)

9. RXN-14391
   a [chaperone-ADP]-[disordered-form scaffold protein] complex + ATP => an [Fe-S cluster biosynthesis chaperone]-ATP + a [disordered-form [Fe-S] cluster scaffold protein] + ADP  (cytosol)

10. IscS (RXN-15881)
   L-cysteine + an [L-cysteine desulfurase] => L-alanine + an S-sulfanyl-[L-cysteine desulfurase]  (cytosol)
   Genes: bin_027_contig43_52367_53581_-